KBase model GCF_000250655.1: Inositol phosphate metabolism
Organism: Paenibacillus mucilaginosus 3016
5 reactions and 10 genes.
The model file names no subsystems; reactions are grouped by the subsystem or pathway that their identifiers have in BiGG, VMH, KEGG or MetaCyc, so a group may be only a fragment of its pathway.

1. 1D-myo-Inositol 1-phosphate phosphohydrolase, EC 3.1.3.25
   H2O + Inositol 1-phosphate => Phosphate + L-Inositol  (cytosol)
   Genes: PM3016_RS02580 and PM3016_RS14240 and PM3016_RS11240

2. 1D-myo-Inositol 4-phosphate phosphohydrolase, EC 3.1.3.25
   H2O + Inositol 4-phosphate => Phosphate + L-Inositol  (cytosol)
   Genes: PM3016_RS02580 and PM3016_RS14240 and PM3016_RS11240

3. 2,4,6/3,5-Pentahydroxycyclohexanone hydro-lyase, EC 4.2.1.44
   2-Inosose => H2O + DKDI  (cytosol)
   Genes: PM3016_RS11155 and PM3016_RS27980 and PM3016_RS04195 and PM3016_RS33565

4. 3D-(3,5/4)-Trihydroxycyclohexane-1,2-dione acylhydrolase (decyclizing), EC 3.7.1.-, 3.7.1.22
   H2O + DKDI => H+ + 5-Deoxy glucuronic acid  (cytosol)
   Genes: PM3016_RS27985 and PM3016_RS11220

5. 5-Deoxy-glucuranate isomerase, EC 5.3.1.-
   5-Deoxy glucuronic acid <=> DKH  (cytosol)
   Genes: PM3016_RS11210

Genes: PM3016_RS02580, PM3016_RS14240, PM3016_RS11240, PM3016_RS11210, PM3016_RS11155, PM3016_RS27980, PM3016_RS04195, PM3016_RS33565, PM3016_RS27985, PM3016_RS11220